Model Exported from COBRA Toolbox (emilpaulitz/PCM): transport
Organism: an organism or community that the file does not name
82 reactions.

1. t_CLT
   gamma-L-Glutamyl-L-cysteine [chloroplast] → gamma-L-Glutamyl-L-cysteine [cytosol]

2. glycolate transporter (t_GA)
   Glycolate [chloroplast] ⇌ Glycolate [cytosol] + photorespiration exchange constraint [chloroplast]

3. glycerate transporter (t_Gl)
   Glycerate [chloroplast] ⇌ D-glycerate [cytosol] + photorespiration exchange constraint [chloroplast]

4. t_MEX
   Maltose [chloroplast] → Maltose [cytosol]

5. t_PPT
   Orthophosphate [chloroplast] + Phosphoenolpyruvate [cytosol] ⇌ Orthophosphate [cytosol] + Phosphoenolpyruvate [chloroplast]

6. t_XPT_E4P
   Orthophosphate [chloroplast] + D-Erythrose 4-phosphate [cytosol] → Orthophosphate [cytosol] + Erythrose 4-phosphate [chloroplast]

7. t_XPT_R5P
   Orthophosphate [chloroplast] + D-Ribulose 5-phosphate [cytosol] → Orthophosphate [cytosol] + Ribulose 5-phosphate [chloroplast]

8. t_XPT_X5P
   Orthophosphate [chloroplast] + D-Xylulose 5-phosphate [cytosol] → Orthophosphate [cytosol] + Xylulose 5-phosphate [chloroplast]

9. t_pGlcT
   Glucose [chloroplast] → Glucose [cytosol]

10. AC diffusion (Tr_AC1)
   Acetate [cytosol] ⇌ Acetate [chloroplast]

11. Brittle1 protein transporter (Tr_BT11)
   Adenosine 5-monophosphate [chloroplast] → Adenosine 5-monophosphate [cytosol]

12. NAD transporter (Tr_NDT1)
   Adenosine 5-monophosphate [chloroplast] + NAD+ [cytosol] ⇌ NAD+ [chloroplast] + Adenosine 5-monophosphate [cytosol]

13. Brittle1 protein transporter (Tr_BT12)
   Adenosine 5-diphosphate [chloroplast] → Adenosine 5-diphosphate [cytosol]

14. t_NTT
   Adenosine 5-triphosphate [cytosol] + Adenosine 5-diphosphate [chloroplast] ⇌ Adenosine 5-triphosphate [chloroplast] + Adenosine 5-diphosphate [cytosol]

15. Brittle1 protein transporter (Tr_BT13)
   Adenosine 5-triphosphate [chloroplast] → Adenosine 5-triphosphate [cytosol]

16. Import Pi (Tr_Pi)
   3 Adenosine 5-triphosphate [cytosol] + 3 H2O, water [cytosol] → 3 Adenosine 5-diphosphate [cytosol] + Orthophosphate [chloroplast] + 2 Orthophosphate [cytosol] + 3 H+, proton [chloroplast]

17. NAD transporter (Tr_NDT2)
   Adenosine 5-diphosphate [chloroplast] + NAD+ [cytosol] ⇌ NAD+ [chloroplast] + Adenosine 5-diphosphate [cytosol]

18. transport, PC (Tr_H)
   H+, proton [cytosol] ⇌ H+, proton [chloroplast]

19. Tr_Pyr_H_hc
   H+, proton [cytosol] + Pyruvate [cytosol] ⇌ Pyruvate [chloroplast] + H+, proton [chloroplast]

20. Tr_Pyr_Mal_hc
   Pyruvate [chloroplast] + Malate [cytosol] ⇌ Malate [chloroplast] + Pyruvate [cytosol]

21. t_DiT1
   alpha-Ketoglutarate, 2-Oxoglutarate [cytosol] + Malate [chloroplast] → alpha-Ketoglutarate, 2-Oxoglutarate [chloroplast] + Malate [cytosol]

22. t_DiT2
   Glutamate [chloroplast] + Malate [cytosol] → Glutamate [cytosol] + Malate [chloroplast]

23. Glu importer (Tr_Glu2)
   Glutamate [cytosol] → Glutamate [chloroplast]

24. t_DiT1b
   Oxaloacetate [cytosol] + Malate [chloroplast] → Oxaloacetate [chloroplast] + Malate [cytosol]

25. Nucleotide transporter (Tr_NTT)
   Adenosine 5-triphosphate [cytosol] + Adenosine 5-diphosphate [chloroplast] + Orthophosphate [chloroplast] → Adenosine 5-triphosphate [chloroplast] + Adenosine 5-diphosphate [cytosol] + Orthophosphate [cytosol]

26. transport, CAs (Tr_Cas_h)
   N-Carbamoyl-L-aspartate [chloroplast] ⇌ N-Carbamoyl-L-aspartate [cytosol]

27. transport, CMP (Tr_CMPh)
   Cytidine 5-monophosphate [chloroplast] ⇌ Cytidine 5-monophosphate [cytosol]

28. CO2 diffusion (Tr_CO2h)
   CO2, carbon dioxide [cytosol] ⇌ CO2, carbon dioxide [chloroplast]

29. transport, Coenzyme-A (Tr_CoA_c1)
   CoA [cytosol] ⇌ CoA [chloroplast]

30. transport, CTP (Tr_CTPh)
   Cytidine triphosphate [cytosol] ⇌ Cytidine triphosphate [chloroplast]

31. Fum exporter (Tr_Fum)
   Fumarate [chloroplast] → Fumarate [cytosol]

32. transport, GDP (Tr_GDP)
   Guanosine diphosphate [cytosol] ⇌ Guanosine diphosphate [chloroplast]

33. G6P exporter (Tr_GPT1)
   Orthophosphate [chloroplast] + beta-D-glucose 6-phosphate [cytosol] → Orthophosphate [cytosol] + beta-D-glucose 6-phosphate [chloroplast]

34. transport, GTP (Tr_GTP)
   Guanosine triphosphate [cytosol] ⇌ Guanosine triphosphate [chloroplast]

35. H2O diffusion (Tr_H2Oh)
   H2O, water [cytosol] ⇌ H2O, water [chloroplast]

36. H2S diffusion (Tr_H2S1)
   Hydrosulfide [cytosol] ⇌ Hydrosulfide [chloroplast]

37. H-Cys exporter (Tr_HCys)
   Homocysteine [chloroplast] → Homocysteine [cytosol]

38. transport, MOB (Tr_MOB_c1)
   3-Methyl-2-oxobutanoate [chloroplast] ⇌ 3-Methyl-2-oxobutanoate [cytosol]

39. transport, NAR (Tr_NAR)
   Nicotinic acid ribonucleotide [chloroplast] ⇌ Nicotinic acid ribonucleotide [cytosol]

40. NAD transporter (Tr_NDT3)
   NAD+ [cytosol] ⇌ NAD+ [chloroplast]

41. NO2 transporter (Tr_NO2)
   Nitrite [cytosol] → Nitrite [chloroplast]

42. O2 diffusion (Tr_O2h)
   O2, oxygen [cytosol] ⇌ O2, oxygen [chloroplast]

43. Phe exporter (Tr_Phe2)
   Phenylalanine [chloroplast] → Phenylalanine [cytosol]

44. Polyol transporter 5 (Tr_PLT5)
   D-Ribose [cytosol] → D-Ribose [chloroplast]

45. PRPP exporter (Tr_PRPP)
   5-Phosphoribosyl 1-pyrophosphate [chloroplast] → 5-Phosphoribosyl 1-pyrophosphate [cytosol]

46. Ser exporter (Tr_Ser2)
   Serine [chloroplast] → Serine [cytosol]

47. SO4 diffusion (Tr_SO4)
   Sulfate [cytosol] ⇌ Sulfate [chloroplast]

48. TP/Pi translocator (Tr_TPT2)
   Orthophosphate [cytosol] + Glyceraldehyde 3-phosphate [chloroplast] ⇌ Orthophosphate [chloroplast] + Glyceraldehyde 3-phosphate [cytosol]

49. TP/Pi translocator (Tr_TPT3)
   Orthophosphate [cytosol] + Dihydroxyacetone phosphate [chloroplast] ⇌ Orthophosphate [chloroplast] + Dihydroxyacetone phosphate [cytosol]

50. transport, Uracil (Tr_Ura)
   H+, proton [cytosol] + Uracil [cytosol] → H+, proton [chloroplast] + Uracil [chloroplast]

51. transport, dAD (Tr_DHL_h)
   (R)-N6-dihydrolipoyl-L-lysyl-(protein) [cytosol] ⇌ (R)-N6-dihydrolipoyl-L-lysyl-(protein) [chloroplast]

52. transport, SA (Tr_SA)
   Shikimate [chloroplast] ⇌ Shikimate [cytosol]

53. Lys exporter (Tr_Lys2)
   Lysine [chloroplast] → Lysine [cytosol]

54. ABC Acyl Transporter D family member 2, chloroplastic (ABCAT_h1)
   [FA0705] CoA 16:0 [Palmitoyl-CoA] [outerChloroplastEnvelopeMembrane] → [FA0705] CoA 16:0 [Palmitoyl-CoA] [cytosol]

55. ABC Acyl Transporter D family member 2, chloroplastic (ABCAT_h2)
   [FA0705] CoA 18:0 [Stearoyl-CoA] [outerChloroplastEnvelopeMembrane] → [FA0705] CoA 18:0 [Stearoyl-CoA] [cytosol]

56. ABC Acyl Transporter D family member 2, chloroplastic (ABCAT_h3)
   [FA0705] CoA 18:1(9Z) [Oleoyl-CoA] [outerChloroplastEnvelopeMembrane] → [FA0705] CoA 18:1(9Z) [Oleoyl-CoA] [cytosol]

57. protein FATTY ACID EXPORT 1, chloroplastic (FAX1_h1)
   [FA0101] FA 16:0 [chloroplast] → [FA0101] FA 16:0 [outerChloroplastEnvelopeMembrane]

58. protein FATTY ACID EXPORT 1, chloroplastic (FAX1_h2)
   [FA0101] FA 18:0 [chloroplast] → [FA0101] FA 18:0 [outerChloroplastEnvelopeMembrane]

59. Protein FATTY ACID EXPORT 1, chloroplastic (FAX1_h3)
   [FA0101] FA 18:1(9Z) [chloroplast] → [FA0101] FA 18:1(9Z) [outerChloroplastEnvelopeMembrane]

60. transport, PC (Tr_GLE1)
   [GP0101] PC(16:0/18:2(9Z,12Z)) [cytosol] ⇌ [GP0101] PC(16:0/18:2(9Z,12Z)) [outerChloroplastEnvelopeMembrane]

61. transport, PC (Tr_GLE2)
   [GP0101] PC(18:1(9Z)_18:2(9Z,12Z)) [cytosol] ⇌ [GP0101] PC(18:1(9Z)_18:2(9Z,12Z)) [outerChloroplastEnvelopeMembrane]

62. transport, PC (Tr_GLE3)
   [GP0101] PC(18:2(9Z,12Z)/18:2(9Z,12Z)) [cytosol] ⇌ [GP0101] PC(18:2(9Z,12Z)/18:2(9Z,12Z)) [outerChloroplastEnvelopeMembrane]

63. transport, PA (Tr_TGD_1)
   [GP1001] PA(16:0/18:2(9Z,12Z)), eukaryotic [outerChloroplastEnvelopeMembrane] → [GP1001] PA(16:0/18:2(9Z,12Z)), eukaryotic [chloroplastMembrane]

64. transport, PA (Tr_TGD_3)
   [GP1001] PA(18:1(9Z)_18:2(9Z,12Z)) [outerChloroplastEnvelopeMembrane] → [GP1001] PA(18:1(9Z)_18:2(9Z,12Z)) [chloroplastMembrane]

65. transport, PA (Tr_TGD_2)
   [GP1001] PA(18:2(9Z,12Z)/18:2(9Z,12Z)) [outerChloroplastEnvelopeMembrane] → [GP1001] PA(18:2(9Z,12Z)/18:2(9Z,12Z)) [chloroplastMembrane]

66. fatty acid binding proteins (ABCAT_h4)
   [FA0705] CoA 18:2(9Z,12Z) [Linoleoyl-CoA] [chloroplastMembrane] → [FA0705] CoA 18:2(9Z,12Z) [Linoleoyl-CoA] [cytosol]

67. fatty acid binding proteins (ABCAT_h5)
   [FA0705] CoA 18:3(9Z,12Z,15Z) [Linolenoyl-CoA] [chloroplastMembrane] → [FA0705] CoA 18:3(9Z,12Z,15Z) [Linolenoyl-CoA] [cytosol]

68. transport, beta-GG (Tr_beta-GG_c)
   3-beta-D-Galactosyl-sn-glycerol [chloroplast] ⇌ 3-beta-D-Galactosyl-sn-glycerol [cytosol]

69. transport, OPDA (Tr_OPDA_c1)
   [FA0201] FA 18:4;O [(15Z)-12-Oxophyto-10,15-dienoate] [chloroplastMembrane] ⇌ [FA0201] FA 18:4;O [(15Z)-12-Oxophyto-10,15-dienoate] [cytosol]

70. transport, tRNA (Tr_tRNA)
   tRNA(Glu) [cytosol] ⇌ tRNA(Glu) [chloroplast]

71. adomet / adohcy exchange (Tr_aMet_ahCys)
   S-Adenosylmethionine [chloroplast] + Adenosylhomocysteine [cytosol] ⇌ Adenosylhomocysteine [chloroplast] + S-Adenosylmethionine [cytosol]
   Note: see doi.org/10.1104/pp.106.086975 , doi.org/10.3389/fpls.2021.643403

72. Ammonia transporter (Tr_nh4)
   Ammonia [cytosol] → Ammonia [chloroplast]

73. Xanthoxin transporter, precursor for ABA production (Tr_xanth)
   Xanthoxin [chloroplast] → Xanthoxin [cytosol]

74. p-ABA transporter, precursor for THF production (Tr_pABA)
   4-Aminobenzoate; p-ABA [chloroplast] → 4-Aminobenzoate; p-ABA [cytosol] + THF biosynthesis ex-/import constraint [chloroplast]

75. Tr_THF
   5,6,7,8-Tetrahydrofolate [cytosol] + THF biosynthesis ex-/import constraint [chloroplast] ⇌ 5,6,7,8-Tetrahydrofolate [chloroplast]

76. trans-zeatin riboside transporter, precursor for zeatin/cytokininin production (Tr_tZrib)
   trans-Zeatin riboside [chloroplast] → trans-Zeatin riboside [cytosol]

77. riboflavin transporter (Tr_riboflav)
   Riboflavin [chloroplast] → Riboflavin [cytosol]
   Note: Riboflavin produced in chloroplasts and metabolized in plastid, cytosol, mitochondrion according to Sandoval et al 2008 ( 10.1074/jbc.M803416200 )

78. 2-Oxoglutaramate transporter (Tr_oxgl)
   2-Oxoglutaramate [cytosol] → 2-Oxoglutaramate [chloroplast]

79. 2-Oxosuccinamate transporter (Tr_oxsuc)
   2-Oxosuccinamate [cytosol] → 2-Oxosuccinamate [chloroplast]

80. t TPT DAP (tPT_DAP)
   Orthophosphate [cytosol] + Dihydroxyacetone phosphate [chloroplast] + 3-Phosphoglycerate [cytosol] → Orthophosphate [chloroplast] + Dihydroxyacetone phosphate [cytosol] + 3-Phosphoglycerate [chloroplast]

81. TP/Pi translocator (Tr_TPT1)
   Orthophosphate [cytosol] + 3-Phosphoglycerate [chloroplast] ⇌ Orthophosphate [chloroplast] + 3-Phosphoglycerate [cytosol]

82. t TPT G3P (tPT_G3P)
   Orthophosphate [cytosol] + Glyceraldehyde 3-phosphate [chloroplast] + 3-Phosphoglycerate [cytosol] → Orthophosphate [chloroplast] + Glyceraldehyde 3-phosphate [cytosol] + 3-Phosphoglycerate [chloroplast]